Path2Models BMID000000142255: Glycine, serine and threonine metabolism
Organism: Helicobacter pylori (strain Cuz20)
15 reactions and 13 genes.
The model assigns no subsystems; reactions are grouped by the KEGG pathway of their KEGG reaction, so a group may be only a fragment of its pathway. Arrows are two-way because the pipeline did not curate directions.

1. 3-Phospho-D-glycerate:NAD+ 2-oxidoreductase, EC 1.1.1.95
   H(+) + NADH(2-) + 3-phospho-hydroxypyruvate <=> 3-phospho-D-glycerate + NAD(+)  (intracellular)
   Genes: HPCU_05355

2. 2-Phospho-D-glycerate 2,3-phosphomutase, EC 5.4.2.1, 5.4.2.4
   3-phospho-D-glycerate <=> 2-phospho-D-glycerate  (intracellular)
   Genes: HPCU_05110

3. L-Homoserine:NAD+ oxidoreductase, EC 1.1.1.3
   H(+) + NADH(2-) + L-aspartate 4-semialdehyde <=> L-homoserine zwitterion + NAD(+)  (intracellular)
   Genes: HPCU_04350

4. ATP:L-homoserine O-phosphotransferase, EC 2.7.1.39
   H(+) + O-phosphonato-L-homoserine(2-) + ADP <=> ATP + L-homoserine zwitterion  (intracellular)
   Genes: HPCU_02320

5. L-homoserine:NADP+ oxidoreductase, EC 1.1.1.3
   H(+) + L-aspartate 4-semialdehyde + NADPH <=> L-homoserine zwitterion + NADP(+)  (intracellular)
   Genes: HPCU_04350

6. L-Aspartate-4-semialdehyde:NADP+ oxidoreductase (phosphorylating), EC 1.2.1.11
   H(+) + 4-phosphonato-L-aspartic acid(2-) + NADPH <=> L-aspartate 4-semialdehyde + NADP(+) + phosphate  (intracellular)
   Genes: HPCU_06060

7. ATP:L-aspartate 4-phosphotransferase, EC 2.7.2.4
   ATP + L-aspartate(1-) <=> 4-phosphonato-L-aspartic acid(2-) + ADP  (intracellular)
   Genes: HPCU_06250

8. O-phospho-L-serine phosphohydrolase, EC 3.1.3.2, 3.1.3.26, 3.1.3.3, 3.1.3.8
   H2O + O-phospho-L-serine <=> L-serine + phosphate  (intracellular)
   Genes: HPCU_03540

9. 5,10-Methylenetetrahydrofolate:glycine hydroxymethyltransferase, EC 2.1.2.1
   (6R)-5,10-methylenetetrahydrofolate + H2O + glycine <=> L-serine + (6S)-5,6,7,8-tetrahydrofolate  (intracellular)
   Genes: HPCU_00880

10. L-serine ammonia-lyase, EC 4.2.1.13, 4.3.1.15, 4.3.1.17, 4.3.1.19
   NH4(+) + pyruvate <=> L-serine  (intracellular)
   Genes: HPCU_00615

11. CDP-diacylglycerol:L-serine 3-phosphatidyltransferase, EC 2.7.8.8
   H(+) + CMP + 3-sn-phosphatidyl-L-serine <=> a CDP-diacylglycerol + L-serine  (intracellular)
   Genes: HPCU_02210

12. L-serine hydro-lyase [adding 1-C-(indol-3-yl)glycerol 3-phosphate; L-tryptophan and glyceraldehyde-3-phosphate-forming], EC 4.2.1.20
   H2O + D-glyceraldehyde 3-phosphate + L-tryptophan zwitterion <=> L-serine + (1S,2R)-1-C-(indol-3-yl)glycerol 3-phosphate(2-)  (intracellular)
   Genes: HPCU_06540 or HPCU_06545

13. L-Serine:glyoxylate aminotransferase, EC 2.6.1.45
   L-serine + glyoxylate <=> glycine + 3-hydroxypyruvate  (intracellular)
   Genes: HPCU_00880

14. S-aminomethyldihydrolipoylprotein:(6S)-tetrahydrofolate aminomethyltransferase (ammonia-forming), EC 2.1.2.10
   NH4(+) + dihydrolipoylprotein + (6R)-5,10-methylenetetrahydrofolate <=> (6S)-5,6,7,8-tetrahydrofolate + S(8)-aminomethyldihydrolipoylprotein  (intracellular)
   Genes: HPCU_00880

15. O-phospho-L-homoserine phosphate-lyase (adding water;L-threonine-forming), EC 4.2.3.1, 4.2.99.2
   O-phosphonato-L-homoserine(2-) + H2O <=> L-threonine zwitterion + phosphate  (intracellular)
   Genes: HPCU_00460

Genes: HPCU_05110, HPCU_05355, HPCU_06250, HPCU_03540, HPCU_00880, HPCU_00460, HPCU_06060, HPCU_00615, HPCU_02320, HPCU_04350, HPCU_02210, HPCU_06540, HPCU_06545